pseudomodel (karthik1290/Metrec): Membrane Lipid Metabolism
Organism: Pseudomonas aeruginosa PAO1
8 reactions and 12 genes.

reaction | equation | compartment | EC | gene rule | PMID
acetyl-CoA carboxylase | ATP + Acetyl-CoA + Bicarbonate <=> H+ + ADP + Phosphate + Malonyl-CoA | cytoplasm or cytosol | 6.4.1.2 | accA or accB or accD or accC | -
Malonyl-CoA-ACP transacylase | acyl carrier protein + Malonyl-CoA <=> CoA + Malonyl-[acyl-carrier protein] | cytoplasm or cytosol | 2.3.1.39 | fabD | -
Malonyl-ACP decarboxylase | H+ + Malonyl-[acyl-carrier protein] => CO2 + Acetyl-ACP | cytoplasm or cytosol | 2.3.1, 4.1.1.87 | fabF2 or fabF1 | -
Phosphatidylglycerophosphate phosphohydrolase | H2O + 0.02 phosphatidylglycerophosphate_Pseudomonas aeruginosa => Phosphate + 0.02 phosphatidylglycerol_Pseudomonas aeruginosa | cytoplasm or cytosol | 3.1.3.27 | pgpA | -
cardiolipin synthase reversible | 0.04 phosphatidylglycerol_Pseudomonas aeruginosa => Glycerol + 0.02 cardiolipin_Pseudomonas aeruginosa | cytoplasm or cytosol | - | cls | -
phosphatidate cytidylyltransferase reversible | 0.02 1,2-Diacyl-sn-glycerol 3-phosphate_Pseudomonas aeruginosa + H+ + CTP <=> Diphosphate + 0.02 CDPdiacylglycerol_Pseudomonas aeruginosa | cytoplasm or cytosol | 2.7.7.41 | cdsA | -
CDPdiacylglycerol-serine O-phosphatidyltransferase reversible | 0.02 CDPdiacylglycerol_Pseudomonas aeruginosa + L-Serine <=> H+ + CMP + 0.02 phosphatidylserine_Pseudomonas aeruginosa | cytoplasm or cytosol | 2.7.8.8 | pssA | -
phosphatidylserine decarboxylase | 0.02 phosphatidylserine_Pseudomonas aeruginosa => CO2 + 0.02 phosphatidylethanolamine_Pseudomonas aeruginosa | cytoplasm or cytosol | 4.1.1.65 | psd | -

Genes: accA, accB, accD, accC, pssA, cls, fabF2, fabF1, fabD, pgpA, cdsA, psd